Pseudomonas_E_yamanorum_MAG_01_testmultiplegenomes (TheMEMOLab/SalmonMicrobialGenomeAtlas_SMGA): Vitamin B6 metabolism
Organism: an organism or community that the file does not name
9 reactions and 8 genes.
The model file names no subsystems; reactions are grouped by the subsystem or pathway that their identifiers have in BiGG, VMH, KEGG or MetaCyc, so a group may be only a fragment of its pathway.

1. ATP pyridoxal 5 phosphotransferase, EC 2.7.1.35
   ATP + Pyridoxal -> H+ + ADP + Pyridoxal 5'-phosphate  (cytosol)
   Genes: Pseudomonas_E_yamanorum_MAG_01__testmultiplegenomes.RAST.CDS.1856

2. D erythrose 4 phosphate NAD plus oxidoreductase, EC 1.2.1.72
   H2O + NAD+ + D-Erythrose 4-phosphate -> 2 H+ + NADH + 4-Phospho-D-erythronate  (cytosol)
   Genes: Pseudomonas_E_yamanorum_MAG_01__testmultiplegenomes.RAST.CDS.388

3. ATP pyridoxine 5 phosphotransferase, EC 2.7.1.-, 2.7.1.35
   ATP + Pyridoxine -> H+ + ADP + Pyridoxine 5'-phosphate  (cytosol)
   Genes: Pseudomonas_E_yamanorum_MAG_01__testmultiplegenomes.RAST.CDS.1856

4. Pyridoxine 5 phosphate oxygen oxidoreductase, EC 1.4.3.5
   O2 + Pyridoxine 5'-phosphate -> Hydrogen peroxide + Pyridoxal 5'-phosphate  (cytosol)
   Genes: Pseudomonas_E_yamanorum_MAG_01__testmultiplegenomes.RAST.CDS.339

5. ATP pyridoxal 5 phosphotransferase, EC 2.7.1.35
   ATP + Pyridoxamine -> H+ + ADP + Pyridoxamine 5'-phosphate  (cytosol)
   Genes: Pseudomonas_E_yamanorum_MAG_01__testmultiplegenomes.RAST.CDS.1856

6. Pyridoxamine 5 phosphate oxygen oxidoreductase deaminating, EC 1.4.3.5
   H2O + O2 + Pyridoxamine 5'-phosphate -> Ammonium + Hydrogen peroxide + Pyridoxal 5'-phosphate  (cytosol)
   Genes: Pseudomonas_E_yamanorum_MAG_01__testmultiplegenomes.RAST.CDS.339

7. O Phospho 4 hydroxy L threonine 2 oxoglutarate aminotransferase, EC 2.6.1.52
   2-Oxoglutarate + O-Phospho-4-hydroxy-L-threonine <-> L-Glutamate + 2-Oxo-3-hydroxy-4-phosphobutanoate  (cytosol)
   Genes: Pseudomonas_E_yamanorum_MAG_01__testmultiplegenomes.RAST.CDS.2134

8. O Phospho 4 hydroxy L threonine phospho lyase adding water, EC 4.2.3.1
   H2O + O-Phospho-4-hydroxy-L-threonine -> Phosphate + 4-Hydroxy-L-threonine  (cytosol)
   Genes: Pseudomonas_E_yamanorum_MAG_01__testmultiplegenomes.RAST.CDS.1798 or Pseudomonas_E_yamanorum_MAG_01__testmultiplegenomes.RAST.CDS.532 or Pseudomonas_E_yamanorum_MAG_01__testmultiplegenomes.RAST.CDS.588

9. pyridoxine 5 phosphate synthase, EC 2.6.99.2
   1-deoxy-D-xylulose 5-phosphate + 3a2opp -> 2 H2O + H+ + Phosphate + Pyridoxine 5'-phosphate  (cytosol)
   Genes: Pseudomonas_E_yamanorum_MAG_01__testmultiplegenomes.RAST.CDS.910